Cardiolipin Biosynthesis CL(18:4(6Z,9Z,12Z,15Z)/16:1(9Z)/22:5(4Z,7Z,10Z,13Z,16Z)/16:0) (SMP0659958)

Organism: Rattus norvegicus
Category: Metabolite Pathway / Metabolic
Propagated by homology from S

Summary:
Cardiolipin (CL) is an important component of the inner mitochondrial membrane where it constitutes about 20% of the total lipid composition. It is essential for the optimal function of numerous enzymes that are involved in mitochondrial energy metabolism (Wikipedia). Cardiolipin biosynthesis occurs mainly in the mitochondria, but there also exists an alternative synthesis route for CDP-diacylglycerol that takes place in the endoplasmic reticulum. This second route may supplement this pathway. All membrane-localized enzymes are coloured dark green in the image. First, dihydroxyacetone phosphate (or glycerone phosphate) from glycolysis is used by the cytosolic enzyme glycerol-3-phosphate dehydrogenase [NAD(+)] to synthesize sn-glycerol 3-phosphate. Second, the mitochondrial outer membrane enzyme glycerol-3-phosphate acyltransferase esterifies an acyl-group to the sn-1 position of sn-glycerol 3-phosphate to form 1-acyl-sn-glycerol 3-phosphate (lysophosphatidic acid or LPA). Third, the enzyme 1-acyl-sn-glycerol-3-phosphate acyltransferase converts LPA into phosphatidic acid (PA or 1,2-diacyl-sn-glycerol 3-phosphate) by esterifying an acyl-group to the sn-2 position of the glycerol backbone. PA is then transferred to the inner mitochondrial membrane to continue cardiolipin synthesis. Fourth, magnesium-dependent phosphatidate cytidylyltransferase catalyzes the conversion of PA into CDP-diacylglycerol. Fifth, CDP-diacylglycerol--glycerol-3-phosphate 3-phosphatidyltransferase synthesizes phosphatidylglycerophosphate (PGP). Sixth, phosphatidylglycerophosphatase and protein-tyrosine phosphatase dephosphorylates PGP to form phosphatidylglycerol (PG). Last, cardiolipin synthase catalyzes the synthesis of cardiolipin by transferring a phosphatidyl group from a second CDP-diacylglycerol to PG. It requires a divalent metal cation cofactor.

References:
PMID 15057822, PMID 22673903, PMID 15489334, PMID 15632090